Cardiolipin Biosynthesis CL(8:0/18:0/22:0/i-24:0) (SMP0696624)

Organism: Rattus norvegicus
Category: Metabolite Pathway / Metabolic
Propagated by homology from SMP0239493

Description:
Cardiolipin (CL) is an important component of the inner mitochondrial membrane where it constitutes about 20% of the total lipid composition. It is essential for the optimal function of numerous enzymes that are involved in mitochondrial energy metabolism (Wikipedia). Cardiolipin biosynthesis occurs mainly in the mitochondria, but there also exists an alternative synthesis route for CDP-diacylglycerol that takes place in the endoplasmic reticulum. This second route may supplement this pathway. All membrane-localized enzymes are coloured dark green in the image. First, dihydroxyacetone phosphate (or glycerone phosphate) from glycolysis is used by the cytosolic enzyme glycerol-3-phosphate dehydrogenase [NAD(+)] to synthesize sn-glycerol 3-phosphate. Second, the mitochondrial outer membrane enzyme glycerol-3-phosphate acyltransferase esterifies an acyl-group to the sn-1 position of sn-glycerol 3-phosphate to form 1-acyl-sn-glycerol 3-phosphate (lysophosphatidic acid or LPA). Third, the enzyme 1-acyl-sn-glycerol-3-phosphate acyltransferase converts LPA into phosphatidic acid (PA or 1,2-diacyl-sn-glycerol 3-phosphate) by esterifying an acyl-group to the sn-2 position of the glycerol backbone. PA is then transferred to the inner mitochondrial membrane to continue cardiolipin synthesis. Fourth, magnesium-dependent phosphatidate cytidylyltransferase catalyzes the conversion of PA into CDP-diacylglycerol. Fifth, CDP-diacylglycerol--glycerol-3-phosphate 3-phosphatidyltransferase synthesizes phosphatidylglycerophosphate (PGP). Sixth, phosphatidylglycerophosphatase and protein-tyrosine phosphatase dephosphorylates PGP to form phosphatidylglycerol (PG). Last, cardiolipin synthase catalyzes the synthesis of cardiolipin by transferring a phosphatidyl group from a second CDP-diacylglycerol to PG. It requires a divalent metal cation cofactor.

References:
PMID 15057822, PMID 22673903, PMID 15489334, PMID 15632090